Taurine and hypotaurine metabolism in Mycoplasma hyorhinis (strain HUB-1)
Subsystem of Path2Models BMID000000141002, a genome-scale metabolic model of Mycoplasma hyorhinis (strain HUB-1). It holds 2 reactions and 4 genes.
The model assigns no subsystems; reactions are grouped by the KEGG pathway of their KEGG reaction, so a group may be only a fragment of its pathway. Arrows are two-way because the pipeline did not curate directions.

reaction | equation | compartment | EC | gene rule | PMID
acetyl-CoA:phosphate acetyltransferase | CoA + acetyl phosphate(2-) <-> acetyl-CoA(4-) + phosphate | intracellular | 2.3.1.8 | MHR_0300 or MetaCyc_GHIP_310_MONOMER | -
ATP:acetate phosphotransferase | acetyl phosphate(2-) + ADP <-> acetate + ATP | intracellular | 2.7.2.1, 2.7.2.15 | MHR_0301 or MetaCyc_GHIP_311_MONOMER | -